Glycine, serine and threonine metabolism in Alkaliphilus metalliredigens QYMF
Subsystem of KBase model GCF_000016985.1, a genome-scale metabolic model of Alkaliphilus metalliredigens QYMF. It holds 22 reactions and 34 genes.
The model file names no subsystems; reactions are grouped by the subsystem or pathway that their identifiers have in BiGG, VMH, KEGG or MetaCyc, so a group may be only a fragment of its pathway.

reaction | equation | compartment | EC | gene rule | PMID
rxn00337_c0: ATP:L-aspartate 4-phosphotransferase | ATP + L-Aspartate ⇌ ADP + 4-Phospho-L-aspartate | cytosol | 2.7.2.4 | AMET_RS16740 and AMET_RS04610 and AMET_RS15730 | -
rxn01643_c0: L-Aspartate-4-semialdehyde:NADP+ oxidoreductase (phosphorylating) | NADPH + H+ + 4-Phospho-L-aspartate → NADP + Phosphate + L-Aspartate4-semialdehyde | cytosol | 1.2.1.11 | AMET_RS15750 | -
rxn01301_c0: L-Homoserine:NAD+ oxidoreductase | NAD + L-Homoserine ⇌ NADH + H+ + L-Aspartate4-semialdehyde | cytosol | 1.1.1.3 | AMET_RS02850 | -
rxn01302_c0: L-Homoserine:NADP+ oxidoreductase | NADP + L-Homoserine ⇌ NADPH + H+ + L-Aspartate4-semialdehyde | cytosol | 1.1.1.3 | AMET_RS02850 | -
rxn01102_c0: ATP:(R)-glycerate 3-phosphotransferase | ATP + Glycerate ⇌ ADP + H+ + 3-Phosphoglycerate | cytosol | 2.7.1.31 | AMET_RS18080 | -
rxn01101_c0: 3-Phospho-D-glycerate:NAD+ 2-oxidoreductase | NAD + 3-Phosphoglycerate ⇌ NADH + H+ + 3-Phosphonooxypyruvate | cytosol | 1.1.1.95 | AMET_RS20990 and AMET_RS17705 and AMET_RS14555 | -
rxn01013_c0: D-Glycerate:NADP+ 2-oxidoreductase | NADP + Glycerate ⇌ NADPH + H+ + Hydroxypyruvate | cytosol | 1.1.1.79, 1.1.1.81 | AMET_RS03380 | -
rxn00422_c0: L-Serine:pyruvate aminotransferase | Pyruvate + L-Serine ⇌ L-Alanine + Hydroxypyruvate | cytosol | 2.6.1.51 | AMET_RS17710 | -
rxn01011_c0: D-Glycerate:NAD+ 2-oxidoreductase | NAD + Glycerate ⇌ NADH + H+ + Hydroxypyruvate | cytosol | 1.1.1.26, 1.1.1.29, 1.1.1.81 | AMET_RS03380 | -
rxn01300_c0: ATP:L-homoserine O-phosphotransferase | ATP + L-Homoserine ⇌ ADP + H+ + O-Phospho-L-homoserine | cytosol | 2.7.1.39 | AMET_RS02860 | -
rxn01069_c0: O-phospho-L-homoserine phosphate-lyase (adding water;L-threonine-forming) | H2O + O-Phospho-L-homoserine → Phosphate + L-Threonine | cytosol | 4.2.3.1, 4.2.99.2 | AMET_RS02855 | -
rxn00737_c0: L-threonine ammonia-lyase (2-oxobutanoate-forming) | L-Threonine → NH3 + 2-Oxobutyrate | cytosol | 4.3.1.19 | AMET_RS16725 and AMET_RS02715 | -
rxn01068_c0: L-Threonine:NAD+ oxidoreductase | NAD + L-Threonine ⇌ NADH + H+ + L-2-Amino-acetoacetate | cytosol | 1.1.1.103 | AMET_RS08430 | -
rxn00274_c0: Acetyl-CoA:glycine C-acetyltransferase | Acetyl-CoA + Glycine ⇌ CoA + L-2-Amino-acetoacetate | cytosol | 2.3.1.29 | AMET_RS17860 | -
rxn00541_c0: L-threonine acetaldehyde-lyase (glycine-forming) | L-Threonine ⇌ Glycine + Acetaldehyde | cytosol | 4.1.2.5 | AMET_RS12080 and AMET_RS17250 | -
rxn00692_c0: 5,10-Methylenetetrahydrofolate:glycine hydroxymethyltransferase | H2O + Glycine + 5-10-Methylenetetrahydrofolate ⇌ L-Serine + Tetrahydrofolate | cytosol | 2.1.2.1 | AMET_RS11690 | -
rxn00165_c0: L-serine ammonia-lyase | L-Serine → NH3 + Pyruvate | cytosol | 4.2.1.13, 4.3.1.17, 4.3.1.19 | AMET_RS11455 and AMET_RS11450 | -
rxn01964_c0: L-serine hydro-lyase [adding 1-C-(indol-3-yl)glycerol 3-phosphate; L-tryptophan and glyceraldehyde-3-phosphate-forming] | L-Serine + Indoleglycerol phosphate → H2O + L-Tryptophan + Glyceraldehyde3-phosphate | cytosol | 4.2.1.20 | AMET_RS05340 and AMET_RS05345 | -
rxn06600_c0: S-aminomethyldihydrolipoylprotein:(6S)-tetrahydrofolate aminomethyltransferase (ammonia-forming) | Tetrahydrofolate + S-Aminomethyldihydrolipoylprotein → NH3 + 5-10-Methylenetetrahydrofolate + Dihydrolipolprotein | cytosol | 2.1.2.10 | AMET_RS06685 and AMET_RS06690 and AMET_RS10020 | -
rxn06493_c0: dihydrolipoylprotein:NAD+ oxidoreductase | NAD + Dihydrolipolprotein ⇌ NADH + H+ + Lipoylprotein | cytosol | 1.8.1.4 | AMET_RS09990 or (AMET_RS06690 and AMET_RS10020) or (AMET_RS06690 and AMET_RS06695 and AMET_RS00090 and AMET_RS00085 and AMET_RS06700 and AMET_RS10020) | -
rxn06377_c0: glycine:lipoylprotein oxidoreductase (decarboxylating and acceptor-aminomethylating) | Glycine + H+ + Lipoylprotein → CO2 + S-Aminomethyldihydrolipoylprotein | cytosol | 1.4.4.2 | (AMET_RS00090 and AMET_RS06700) or (AMET_RS00085 and AMET_RS06695) | -
rxn00420_c0: O-phospho-L-serine phosphohydrolase | H2O + phosphoserine → Phosphate + L-Serine | cytosol | 3.1.3.3 | AMET_RS11175 and AMET_RS06055 | -